Transport in Faecalimonas nexilis
Subsystem of 29361.0 (lanl/friendlyNets), a genome-scale metabolic model of Faecalimonas nexilis. It holds 125 reactions and 181 genes.
The model file names no subsystems; reactions are grouped by the subsystem or pathway that their identifiers have in BiGG, VMH, KEGG or MetaCyc, so a group may be only a fragment of its pathway.

1. D-galactose transport via ABC system (rxn05162_c0)
   Galactose [extracellular space] + H2O [cytosol] + ATP [cytosol] -> Galactose [cytosol] + ADP [cytosol] + Phosphate [cytosol] + H+ [cytosol]
   Genes: MCC3674935.1 or MCC3674934.1 or MCC3674930.1 or MCC3674936.1

2. L-methionine R-oxide transport via ABC system (rxn05614_c0)
   L-methionine R-oxide [extracellular space] + H2O [cytosol] + ATP [cytosol] -> L-methionine R-oxide [cytosol] + ADP [cytosol] + Phosphate [cytosol] + H+ [cytosol]
   Genes: MCC3676559.1 and MCC3676560.1

3. Lead (Pb+2) ABC transporter (rxn10344_c0)
   Pb [cytosol] + H2O [cytosol] + ATP [cytosol] -> Pb [extracellular space] + ADP [cytosol] + Phosphate [cytosol] + H+ [cytosol]
   Genes: MCC3676605.1 or MCC3674853.1 or MCC3678134.1 or MCC3674855.1 or MCC3675412.1 or MCC3677701.1 or MCC3676607.1 or MCC3674641.1

4. D-xylose transport via ABC system (rxn05167_c0)
   Xylose [extracellular space] + H2O [cytosol] + ATP [cytosol] -> Xylose [cytosol] + ADP [cytosol] + Phosphate [cytosol] + H+ [cytosol]
   Genes: MCC3676928.1 or MCC3676926.1

5. D-xylose transport in via proton symport (rxn05671_c0)
   H+ [extracellular space] + Xylose [extracellular space] <-> H+ [cytosol] + Xylose [cytosol]
   Genes: MCC3674503.1 or MCC3678187.1 or MCC3677591.1 or MCC3674731.1

6. oligopeptide-transporting ATPase (rxn05542_c0), EC 3.6.3.23, 3.A.1.5.-
   L-alanylglycine [extracellular space] + H2O [cytosol] + ATP [cytosol] -> L-alanylglycine [cytosol] + ADP [cytosol] + Phosphate [cytosol] + H+ [cytosol]
   Genes: MCC3675399.1 or MCC3678487.1

7. Dipeptide transport via ABC system (ala-thr) (rxn05545_c0), EC 3.A.1.5.-
   ala-L-Thr-L [extracellular space] + H2O [cytosol] + ATP [cytosol] -> ala-L-Thr-L [cytosol] + ADP [cytosol] + Phosphate [cytosol] + H+ [cytosol]
   Genes: MCC3675399.1 or MCC3678487.1

8. phosphate ABC transporter permease protein (rxn11268_c0)
   PPi [cytosol] + H+ [cytosol] -> PPi [extracellular space] + H+ [extracellular space]
   Genes: MCC3678697.1 or MCC3674123.1

9. Dipeptide transport via ABC system (ala-glu) (rxn05541_c0), EC 3.A.1.5.-
   ala-L-glu-L [extracellular space] + H2O [cytosol] + ATP [cytosol] -> ala-L-glu-L [cytosol] + ADP [cytosol] + Phosphate [cytosol] + H+ [cytosol]
   Genes: MCC3675399.1 or MCC3678487.1

10. salicin transport via PEP:Pyr PTS (rxn05647_c0)
   Salicin [extracellular space] + Phosphoenolpyruvate [cytosol] <-> Salicin-6P [cytosol] + Pyruvate [cytosol]
   Genes: MCC3678545.1 and (MCC3676346.1 or MCC3676997.1)

11. D-glucosamine transport via PEP:Pyr PTS (rxn05569_c0)
   GLUM [extracellular space] + Phosphoenolpyruvate [cytosol] <-> D-Glucosamine phosphate [cytosol] + Pyruvate [cytosol]
   Genes: MCC3678545.1

12. D-fructose transport via PEP:Pyr PTS (rxn05560_c0)
   D-Fructose [extracellular space] + Phosphoenolpyruvate [cytosol] <-> D-fructose-1-phosphate [cytosol] + Pyruvate [cytosol]
   Genes: MCC3678545.1

13. mannitol transport via PEP:Pyr PTS (rxn05617_c0)
   D-Mannitol [extracellular space] + Phosphoenolpyruvate [cytosol] <-> D-mannitol-1-phosphate [cytosol] + Pyruvate [cytosol]
   Genes: MCC3678545.1

14. maltose transport via PEP:Pyr PTS (rxn05607_c0)
   Maltose [extracellular space] + Phosphoenolpyruvate [cytosol] <-> maltose-6-phosphate [cytosol] + Pyruvate [cytosol]
   Genes: MCC3678545.1

15. sucrose transport via PEP:Pyr PTS (rxn05655_c0)
   Sucrose [extracellular space] + Phosphoenolpyruvate [cytosol] <-> 6-Phosphosucrose [cytosol] + Pyruvate [cytosol]
   Genes: MCC3675081.1 or MCC3677821.1 or MCC3675081.1 or MCC3677821.1 or MCC3675081.1 or MCC3678545.1

16. Galactitol transport via PEP:Pyr PTS (rxn05567_c0)
   Dulcose [extracellular space] + Phosphoenolpyruvate [cytosol] <-> Galactitol 1-phosphate [cytosol] + Pyruvate [cytosol]
   Genes: MCC3678545.1

17. N-Acetyl-D-glucosamine transport via PEP:Pyr PTS (rxn05485_c0)
   N-Acetyl-D-glucosamine [extracellular space] + Phosphoenolpyruvate [cytosol] <-> Pyruvate [cytosol] + N-Acetyl-D-glucosamine 6-phosphate [cytosol]
   Genes: MCC3678545.1

18. arbutin transport via PEP:Pyr PTS (rxn05501_c0)
   Ursin [extracellular space] + Phosphoenolpyruvate [cytosol] <-> Arbutin-6P [cytosol] + Pyruvate [cytosol]
   Genes: MCC3678545.1 and (MCC3676346.1 or MCC3676997.1)

19. D-sorbitol transport via PEP:Pyr PTS (periplasm) (rxn09242_c0)
   Sorbitol [extracellular space] + Phosphoenolpyruvate [cytosol] <-> Sorbitol 6-phosphate [cytosol] + Pyruvate [cytosol]
   Genes: MCC3678545.1

20. D-mannose transport via PEP:Pyr PTS (rxn05610_c0)
   D-Mannose [extracellular space] + Phosphoenolpyruvate [cytosol] <-> D-mannose-6-phosphate [cytosol] + Pyruvate [cytosol]
   Genes: MCC3674949.1 or MCC3674948.1 or (MCC3678545.1 and MCC3674950.1)

21. D-glucose transport via PEP:Pyr PTS (rxn05226_c0)
   D-Glucose [extracellular space] + Phosphoenolpyruvate [cytosol] <-> Pyruvate [cytosol] + D-glucose-6-phosphate [cytosol]
   Genes: MCC3676784.1 or MCC3674753.1 or MCC3678545.1 or MCC3675981.1 or MCC3678546.1 or MCC3674892.1 or MCC3674906.1 or MCC3678907.1 or MCC3677650.1

22. trehalose transport via PEP:Pyr PTS (rxn02005_c0)
   TRHL [extracellular space] + Phosphoenolpyruvate [cytosol] <-> Trehalose 6-phosphate [cytosol] + Pyruvate [cytosol]
   Genes: MCC3678545.1

23. cellobiose transport via PEP:Pyr PTS (rxn05518_c0)
   CELB [extracellular space] + Phosphoenolpyruvate [cytosol] <-> Pyruvate [cytosol] + cellobiose 6-phoshate [cytosol]
   Genes: MCC3676448.1 or MCC3676447.1 or MCC3678228.1 or MCC3676450.1

24. Na+/Proline-L symporter (rxn05221_c0)
   L-Proline [extracellular space] + Na+ [extracellular space] <-> L-Proline [cytosol] + Na+ [cytosol]
   Genes: MCC3674346.1

25. Cadmium-translocating P-type ATPase (rxn05516_c0), EC 3.6.3.3, 3.6.3.46, 3.A.3.-.-
   Cd2+ [cytosol] + H2O [cytosol] + ATP [cytosol] -> Cd2+ [extracellular space] + ADP [cytosol] + Phosphate [cytosol] + H+ [cytosol]
   Genes: MCC3676605.1 or MCC3674853.1 or MCC3678134.1 or MCC3674855.1 or MCC3675412.1 or MCC3677701.1 or MCC3676607.1 or MCC3674641.1

26. Cob(1)alamin transport via ABC system (periplasm) (rxn08192_c0), EC 3.6.3.33
   Cbl [extracellular space] + H2O [cytosol] + ATP [cytosol] -> Cbl [cytosol] + ADP [cytosol] + Phosphate [cytosol] + H+ [cytosol]
   Genes: MCC3676415.1

27. ATP phosphohydrolase (glycerol-3-phosphate-importing) (rxn05158_c0), EC 3.6.3.20, 7.6.2.j
   Glycerol-3-phosphate [extracellular space] + H2O [cytosol] + ATP [cytosol] -> ADP [cytosol] + Phosphate [cytosol] + H+ [cytosol] + Glycerol-3-phosphate [cytosol]
   Genes: MCC3678754.1

28. Na+/glutamate symport (rxn05298_c0)
   L-Glutamate [extracellular space] + Na+ [extracellular space] <-> L-Glutamate [cytosol] + Na+ [cytosol]
   Genes: MCC3674488.1 or MCC3677825.1

29. GLUt2 (rxn05297_c0)
   L-Glutamate [extracellular space] + H+ [extracellular space] <-> L-Glutamate [cytosol] + H+ [cytosol]
   Genes: MCC3674488.1 or MCC3677825.1

30. chromate transport out via proton antiport (rxn05526_c0), EC 2.A.51.-.-
   chromate [cytosol] + H+ [extracellular space] <-> chromate [extracellular space] + H+ [cytosol]
   Genes: MCC3675047.1 or MCC3677871.1 or MCC3675046.1

31. oligopeptide-transporting ATPase (rxn05539_c0), EC 3.6.3.23, 3.A.1.5.-
   Cys-Gly [extracellular space] + H2O [cytosol] + ATP [cytosol] -> Cys-Gly [cytosol] + ADP [cytosol] + Phosphate [cytosol] + H+ [cytosol]
   Genes: MCC3675399.1 or MCC3678487.1 or MCC3674095.1

32. Ammonia transport via diffusion (rxn05466_c0)
   NH3 [extracellular space] <-> NH3 [cytosol]
   Genes: MCC3675373.1 or MCC3677897.1

33. nickel transport via ABC system (rxn05174_c0), EC 3.6.3.24, 7.2.2.i
   Ni2+ [extracellular space] + H2O [cytosol] + ATP [cytosol] -> Ni2+ [cytosol] + ADP [cytosol] + Phosphate [cytosol] + H+ [cytosol]
   Genes: MCC3674096.1 or MCC3678486.1

34. hexanesulfonate transport via ABC system (rxn05585_c0)
   hexanesulfonate [extracellular space] + H2O [cytosol] + ATP [cytosol] -> hexanesulfonate [cytosol] + ADP [cytosol] + Phosphate [cytosol] + H+ [cytosol]
   Genes: MCC3675199.1

35. potassium irreversible transport via proton symporter (rxn05595_c0), EC 2.A.37.-.-
   K+ [extracellular space] + H+ [extracellular space] <-> K+ [cytosol] + H+ [cytosol]
   Genes: MCC3674211.1 or MCC3679003.1 or MCC3674210.1

36. NMN permease (periplasm) (rxn08995_c0)
   Nicotinamide ribonucleotide [extracellular space] <-> Nicotinamide ribonucleotide [cytosol]
   Genes: MCC3677836.1

37. oligopeptide-transporting ATPase (rxn05535_c0), EC 3.6.3.23, 3.A.1.5.-
   Gly-Met [extracellular space] + H2O [cytosol] + ATP [cytosol] -> Gly-Met [cytosol] + ADP [cytosol] + Phosphate [cytosol] + H+ [cytosol]
   Genes: MCC3675399.1 or MCC3678487.1

38. phosphate-transporting ATPase (rxn05145_c0), EC 3.6.3.27, 3.A.1.7.-, 7.3.2.1
   Phosphate [extracellular space] + H2O [cytosol] + ATP [cytosol] -> ADP [cytosol] + 2 Phosphate [cytosol] + H+ [cytosol]
   Genes: MCC3675132.1 or MCC3676669.1 or MCC3674257.1 or MCC3675113.1 or MCC3676813.1 or MCC3678300.1 or MCC3676648.1 or MCC3678422.1 or MCC3676915.1 or MCC3674343.1 or MCC3676150.1 or MCC3678412.1 or MCC3679133.1 or MCC3676670.1 or MCC3675133.1 or MCC3675134.1 or MCC3676671.1 or MCC3675135.1 or MCC3676672.1

39. nonpolar-amino-acid-transporting ATPase (rxn05219_c0), EC 3.6.3.22
   L-Methionine [extracellular space] + H2O [cytosol] + ATP [cytosol] -> L-Methionine [cytosol] + ADP [cytosol] + Phosphate [cytosol] + H+ [cytosol]
   Genes: (MCC3676559.1 and MCC3676560.1) or MCC3676558.1

40. zinc transport via ABC system (rxn05150_c0), EC 3.A.1.15.-, 7.2.2.s
   Zn2+ [extracellular space] + H2O [cytosol] + ATP [cytosol] -> Zn2+ [cytosol] + ADP [cytosol] + Phosphate [cytosol] + H+ [cytosol]
   Genes: MCC3675250.1 or MCC3675249.1 or MCC3675251.1

41. oligopeptide-transporting ATPase (rxn05533_c0), EC 3.6.3.23, 3.A.1.5.-
   ala-L-asp-L [extracellular space] + H2O [cytosol] + ATP [cytosol] -> ala-L-asp-L [cytosol] + ADP [cytosol] + Phosphate [cytosol] + H+ [cytosol]
   Genes: MCC3675399.1 or MCC3678487.1

42. melibiose transport in via symport (rxn05612_c0)
   Melibiose [extracellular space] + H+ [extracellular space] <-> Melibiose [cytosol] + H+ [cytosol]
   Genes: MCC3677582.1 or MCC3676610.1

43. ethanesulfonate transport via ABC system (rxn05552_c0)
   ethanesulfonate [extracellular space] + H2O [cytosol] + ATP [cytosol] -> ethanesulfonate [cytosol] + ADP [cytosol] + Phosphate [cytosol] + H+ [cytosol]
   Genes: MCC3675199.1

44. ATP phosphohydrolase (taurine-importing) (rxn05172_c0), EC 3.6.3.36, 3.A.1.17.-
   Taurine [extracellular space] + H2O [cytosol] + ATP [cytosol] -> Taurine [cytosol] + ADP [cytosol] + Phosphate [cytosol] + H+ [cytosol]
   Genes: MCC3675199.1

45. Gly-Phe ABC transporters (rxn12850_c0), EC 3.A.1.5.-
   Gly-Phe [extracellular space] + H2O [cytosol] + ATP [cytosol] -> ADP [cytosol] + Phosphate [cytosol] + H+ [cytosol] + Gly-Phe [cytosol]
   Genes: MCC3675399.1 or MCC3678487.1

46. spermidine transport via ABC system (rxn05175_c0), EC 3.6.3.31
   Spermidine [extracellular space] + H2O [cytosol] + ATP [cytosol] -> Spermidine [cytosol] + ADP [cytosol] + Phosphate [cytosol] + H+ [cytosol]
   Genes: MCC3675670.1 or MCC3675810.1 or MCC3675812.1 or MCC3675672.1 or MCC3675670.1 or MCC3675810.1 or MCC3675811.1 or MCC3675671.1

47. ferrichrome transport via ABC system (rxn05188_c0)
   Ferrichrome [extracellular space] + H2O [cytosol] + ATP [cytosol] -> Ferrichrome [cytosol] + ADP [cytosol] + Phosphate [cytosol] + H+ [cytosol]
   Genes: (MCC3674144.1 or MCC3678038.1) and (MCC3674143.1 or MCC3678039.1) and (MCC3674141.1 or MCC3678041.1)

48. D-methionine transport via ABC system (rxn05183_c0), EC 7.4.2.j
   D-Methionine [extracellular space] + H2O [cytosol] + ATP [cytosol] -> D-Methionine [cytosol] + ADP [cytosol] + Phosphate [cytosol] + H+ [cytosol]
   Genes: MCC3676559.1 and MCC3676560.1

49. Aspartate-H+ symport (rxn05217_c0)
   L-Aspartate [extracellular space] + H+ [extracellular space] <-> L-Aspartate [cytosol] + H+ [cytosol]
   Genes: MCC3674488.1 or MCC3677825.1

50. L-alanine transport in via proton symport (rxn05496_c0)
   L-Alanine [extracellular space] + H+ [extracellular space] <-> L-Alanine [cytosol] + H+ [cytosol]
   Genes: MCC3674160.1 or MCC3676987.1

51. Alanine-Sodium symporter (rxn05215_c0)
   L-Alanine [extracellular space] + Na+ [extracellular space] <-> L-Alanine [cytosol] + Na+ [cytosol]
   Genes: MCC3674160.1 or MCC3676987.1

52. Gly-Cys ABC transporters (rxn12848_c0), EC 3.A.1.5.-
   Gly-Cys [extracellular space] + H2O [cytosol] + ATP [cytosol] -> ADP [cytosol] + Phosphate [cytosol] + H+ [cytosol] + Gly-Cys [cytosol]
   Genes: MCC3675399.1 or MCC3678487.1 or MCC3674097.1 or MCC3678484.1 or MCC3675398.1 or MCC3678483.1 or MCC3674098.1

53. putrescine transport via ABC system (rxn05163_c0), EC 3.6.3.31
   Putrescine [extracellular space] + H2O [cytosol] + ATP [cytosol] -> Putrescine [cytosol] + ADP [cytosol] + Phosphate [cytosol] + H+ [cytosol]
   Genes: MCC3675670.1 or MCC3675810.1 or MCC3675812.1 or MCC3675672.1 or MCC3675670.1 or MCC3675810.1 or MCC3675811.1 or MCC3675671.1

54. Xanthine ion-coupled transport (rxn05202_c0), EC 2.A.40.-.-
   XAN [extracellular space] + H+ [extracellular space] <-> H+ [cytosol] + XAN [cytosol]
   Genes: MCC3675730.1 or MCC3677819.1 or MCC3675414.1

55. oligopeptide-transporting ATPase (rxn05547_c0), EC 3.6.3.23, 3.A.1.5.-
   Gly-Gln [extracellular space] + H2O [cytosol] + ATP [cytosol] -> ADP [cytosol] + Phosphate [cytosol] + H+ [cytosol] + Gly-Gln [cytosol]
   Genes: MCC3675399.1 or MCC3678487.1

56. riboflavin transport in via proton symport (rxn05645_c0)
   Riboflavin [extracellular space] + H+ [extracellular space] <-> H+ [cytosol] + Riboflavin [cytosol]
   Genes: MCC3678285.1

57. L-arabinose transport via ABC system (rxn05173_c0)
   L-Arabinose [extracellular space] + H2O [cytosol] + ATP [cytosol] -> L-Arabinose [cytosol] + ADP [cytosol] + Phosphate [cytosol] + H+ [cytosol]
   Genes: MCC3678762.1

58. ATP phosphohydrolase (disaccharide-importing) (rxn05608_c0), EC 3.6.3.18
   Amylotriose [extracellular space] + H2O [cytosol] + ATP [cytosol] -> Amylotriose [cytosol] + ADP [cytosol] + Phosphate [cytosol] + H+ [cytosol]
   Genes: MCC3678762.1 and MCC3675920.1 and MCC3675919.1

59. D-alanine transport via proton symport (rxn05494_c0), EC 2.A.3.1.-
   D-Alanine [extracellular space] + H+ [extracellular space] <-> H+ [cytosol] + D-Alanine [cytosol]
   Genes: MCC3674160.1 or MCC3676987.1

60. glycine transport in via sodium symport (periplasm) (rxn08661_c0)
   Glycine [extracellular space] + Na+ [extracellular space] <-> Glycine [cytosol] + Na+ [cytosol]
   Genes: MCC3674816.1

61. K(+)-importing ATPase (rxn08762_c0), EC 3.6.3.10, 3.6.3.12, 7.2.2.d
   H2O [cytosol] + ATP [cytosol] + K+ [extracellular space] -> ADP [cytosol] + Phosphate [cytosol] + H+ [cytosol] + K+ [cytosol]
   Genes: MCC3676796.1 or MCC3675757.1 or MCC3676797.1 or MCC3675756.1 or MCC3676798.1 or MCC3675755.1

62. iron (II) transport via diffusion (extracellular to periplasm) (rxn08475_c0)
   Fe2+ [cytosol] <-> Fe2+ [extracellular space]
   Genes: MCC3674637.1 or MCC3677698.1 or MCC3676527.1

63. monosaccharide-transporting ATPase (rxn05549_c0), EC 3.6.3.17
   Thyminose [extracellular space] + H2O [cytosol] + ATP [cytosol] -> Thyminose [cytosol] + ADP [cytosol] + Phosphate [cytosol] + H+ [cytosol]
   Genes: MCC3676737.1

64. Maltose-ABC transport (rxn05170_c0), EC 3.6.3.18, 3.6.3.19, 3.A.1.1.-
   H2O [cytosol] + ATP [cytosol] + Maltose [extracellular space] -> ADP [cytosol] + Phosphate [cytosol] + H+ [cytosol] + Maltose [cytosol]
   Genes: MCC3677616.1 or MCC3678762.1 or MCC3677615.1 or MCC3676726.1 or MCC3677763.1 or MCC3678456.1 or MCC3675609.1 or MCC3678460.1 or MCC3676973.1 or MCC3677401.1 or (MCC3675920.1 and MCC3675919.1) or MCC3678762.1 or MCC3678753.1 or MCC3676762.1 or MCC3675608.1 or MCC3676927.1 or MCC3677400.1 or MCC3677762.1 or MCC3675041.1 or MCC3677663.1 or MCC3676972.1 or MCC3676725.1 or MCC3677614.1

65. Isethionate transport via ABC system (rxn05594_c0)
   Isethionate [extracellular space] + H2O [cytosol] + ATP [cytosol] -> Isethionate [cytosol] + ADP [cytosol] + Phosphate [cytosol] + H+ [cytosol]
   Genes: MCC3675199.1

66. butanesulfonate transport via ABC system (rxn05512_c0)
   butanesulfonate [extracellular space] + H2O [cytosol] + ATP [cytosol] -> butanesulfonate [cytosol] + ADP [cytosol] + Phosphate [cytosol] + H+ [cytosol]
   Genes: MCC3675199.1

67. Glycine betaine transport via ABC system (rxn05181_c0), EC 3.A.1.12.-
   BET [extracellular space] + H2O [cytosol] + ATP [cytosol] -> BET [cytosol] + ADP [cytosol] + Phosphate [cytosol] + H+ [cytosol]
   Genes: MCC3675868.1

68. Inorganic phosphate transporter (rxn05312_c0), EC 2.A.20.-.-
   Phosphate [cytosol] + H+ [cytosol] -> Phosphate [extracellular space] + H+ [extracellular space]
   Genes: MCC3678697.1 or MCC3674123.1

69. formate transport in via proton symport (rxn05559_c0)
   Formate [extracellular space] + H+ [extracellular space] <-> Formate [cytosol] + H+ [cytosol]
   Genes: MCC3677418.1 or MCC3678023.1

70. Gly-Try ABC transporters (rxn12851_c0), EC 3.A.1.5.-
   Gly-Tyr [extracellular space] + H2O [cytosol] + ATP [cytosol] -> ADP [cytosol] + Phosphate [cytosol] + H+ [cytosol] + Gly-Tyr [cytosol]
   Genes: MCC3675399.1 or MCC3678487.1

71. Proton sodium antiport (rxn05209_c0)
   H+ [cytosol] + Na+ [extracellular space] <-> H+ [extracellular space] + Na+ [cytosol]
   Genes: MCC3674099.1 or MCC3677861.1 or MCC3675078.1 or MCC3677376.1 or MCC3674099.1 or MCC3677861.1 or MCC3675078.1 or MCC3677376.1 or MCC3675097.1 or MCC3677087.1

72. nonpolar-amino-acid-transporting ATPase (rxn05165_c0), EC 3.6.3.22
   H2O [cytosol] + ATP [cytosol] + L-Proline [extracellular space] -> ADP [cytosol] + Phosphate [cytosol] + H+ [cytosol] + L-Proline [cytosol]
   Genes: MCC3675868.1

73. manganese transport in via proton symport (rxn05618_c0), EC 2.A.55.-.-
   Mn2+ [extracellular space] + H+ [extracellular space] -> Mn2+ [cytosol] + H+ [cytosol]
   Genes: MCC3676511.1

74. L-methionine S-oxide transport via ABC system (rxn05613_c0)
   L-Methionine S-oxide [extracellular space] + H2O [cytosol] + ATP [cytosol] -> L-Methionine S-oxide [cytosol] + ADP [cytosol] + Phosphate [cytosol] + H+ [cytosol]
   Genes: MCC3676559.1 and MCC3676560.1

75. Mercury (Hg+2) ABC transporter (periplasm) (rxn08715_c0)
   Hg2+ [cytosol] + H2O [cytosol] + ATP [cytosol] -> Hg2+ [extracellular space] + ADP [cytosol] + Phosphate [cytosol] + H+ [cytosol]
   Genes: MCC3676605.1 or MCC3674853.1 or MCC3678134.1 or MCC3674855.1 or MCC3675412.1 or MCC3677701.1 or MCC3676607.1 or MCC3674641.1

76. oligopeptide-transporting ATPase (rxn05544_c0), EC 3.6.3.23, 3.A.1.5.-
   Ala-Leu [extracellular space] + H2O [cytosol] + ATP [cytosol] -> ADP [cytosol] + Phosphate [cytosol] + H+ [cytosol] + Ala-Leu [cytosol]
   Genes: MCC3675399.1 or MCC3678487.1

77. cysteate transport via ABC system (rxn05599_c0)
   L-Cysteate [extracellular space] + H2O [cytosol] + ATP [cytosol] -> L-Cysteate [cytosol] + ADP [cytosol] + Phosphate [cytosol] + H+ [cytosol]
   Genes: MCC3675199.1

78. oligopeptide-transporting ATPase (rxn05537_c0), EC 3.6.3.23
   gly-asp-L [extracellular space] + H2O [cytosol] + ATP [cytosol] -> ADP [cytosol] + Phosphate [cytosol] + H+ [cytosol] + gly-asp-L [cytosol]
   Genes: MCC3675399.1 or MCC3678487.1

79. phosphate transport in/out via three Na+ symporter (rxn05313_c0), EC 2.A.58.-.-
   Phosphate [extracellular space] + 3 Na+ [extracellular space] <-> Phosphate [cytosol] + 3 Na+ [cytosol]
   Genes: MCC3678688.1 or MCC3676046.1 or MCC3675148.1 or MCC3676673.1

80. MOPS transport via ABC system (rxn05620_c0)
   MOPS [extracellular space] + H2O [cytosol] + ATP [cytosol] -> MOPS [cytosol] + ADP [cytosol] + Phosphate [cytosol] + H+ [cytosol]
   Genes: MCC3675199.1

81. sulfoacetate transport via ABC system (rxn05656_c0)
   Sulfoacetate [extracellular space] + H2O [cytosol] + ATP [cytosol] -> Sulfoacetate [cytosol] + ADP [cytosol] + Phosphate [cytosol] + H+ [cytosol]
   Genes: MCC3675199.1

82. Dipeptide transport via ABC system (gly-pro-L) (rxn05538_c0), EC 3.A.1.5.-
   gly-pro-L [extracellular space] + H2O [cytosol] + ATP [cytosol] -> ADP [cytosol] + Phosphate [cytosol] + H+ [cytosol] + gly-pro-L [cytosol]
   Genes: MCC3675399.1 or MCC3678487.1

83. maltohexaose transport via ABC system (periplasm) (rxn08869_c0)
   Maltohexaose [extracellular space] + H2O [cytosol] + ATP [cytosol] -> ADP [cytosol] + Phosphate [cytosol] + H+ [cytosol] + Maltohexaose [cytosol]
   Genes: MCC3675920.1 or MCC3678762.1 or MCC3675919.1

84. Gly-Leu ABC transporters (rxn12849_c0), EC 3.A.1.5.-
   Gly-Leu [extracellular space] + H2O [cytosol] + ATP [cytosol] -> ADP [cytosol] + Phosphate [cytosol] + H+ [cytosol] + Gly-Leu [cytosol]
   Genes: MCC3675399.1 or MCC3678487.1

85. Biotin ABC transporter (rxn05223_c0)
   BIOT [extracellular space] + H2O [cytosol] + ATP [cytosol] -> ADP [cytosol] + Phosphate [cytosol] + H+ [cytosol] + BIOT [cytosol]
   Genes: MCC3677412.1 or MCC3677895.1

86. Vitamin ABC transport (rxn05187_c0)
   Vitamin B12 [extracellular space] + H2O [cytosol] + ATP [cytosol] -> Vitamin B12 [cytosol] + ADP [cytosol] + Phosphate [cytosol] + H+ [cytosol]
   Genes: MCC3676415.1

87. Dipeptide transport via ABC system (gly-glu) (rxn05534_c0)
   gly-glu-L [extracellular space] + H2O [cytosol] + ATP [cytosol] -> ADP [cytosol] + Phosphate [cytosol] + H+ [cytosol] + gly-glu-L [cytosol]
   Genes: MCC3675399.1 or MCC3678487.1

88. methanesulfonate transport via ABC system (rxn05621_c0)
   methanesulfonate [extracellular space] + H2O [cytosol] + ATP [cytosol] -> methanesulfonate [cytosol] + ADP [cytosol] + Phosphate [cytosol] + H+ [cytosol]
   Genes: MCC3675199.1

89. oligopeptide-transporting ATPase (rxn05540_c0), EC 3.6.3.23, 3.A.1.5.-
   Ala-Gln [extracellular space] + H2O [cytosol] + ATP [cytosol] -> ADP [cytosol] + Phosphate [cytosol] + H+ [cytosol] + Ala-Gln [cytosol]
   Genes: MCC3675399.1 or MCC3678487.1

90. Uracil permease (rxn05197_c0), EC 2.A.40.-.-
   Uracil [extracellular space] + H+ [extracellular space] <-> H+ [cytosol] + Uracil [cytosol]
   Genes: MCC3678075.1 or MCC3674800.1 or MCC3678075.1 or MCC3674800.1

91. Dipeptide transport via ABC system (met-ala) (rxn05536_c0), EC 3.A.1.5.-
   met-L-ala-L [extracellular space] + H2O [cytosol] + ATP [cytosol] -> ADP [cytosol] + Phosphate [cytosol] + H+ [cytosol] + met-L-ala-L [cytosol]
   Genes: MCC3675399.1 or MCC3678487.1

92. Dipeptide transport via ABC system (gly-asn) (rxn05546_c0), EC 3.A.1.5.-
   gly-asn-L [extracellular space] + H2O [cytosol] + ATP [cytosol] -> gly-asn-L [cytosol] + ADP [cytosol] + Phosphate [cytosol] + H+ [cytosol]
   Genes: MCC3675399.1 or MCC3678487.1

93. Potassium uptake (rxn05206_c0), EC 1.A.1.-.-
   K+ [extracellular space] <-> K+ [cytosol]
   Genes: MCC3678880.1

94. oligopeptide-transporting ATPase (rxn05543_c0), EC 3.6.3.23, 3.A.1.5.-
   Ala-His [extracellular space] + H2O [cytosol] + ATP [cytosol] -> ADP [cytosol] + Phosphate [cytosol] + H+ [cytosol] + Ala-His [cytosol]
   Genes: MCC3675399.1 or MCC3678487.1

95. thiamine transport via ABC system (rxn05177_c0), EC 7.6.2.p
   Thiamin [extracellular space] + H2O [cytosol] + ATP [cytosol] -> ADP [cytosol] + Phosphate [cytosol] + H+ [cytosol] + Thiamin [cytosol]
   Genes: MCC3676121.1 or MCC3676122.1

96. D-Glucose-ABC transport (rxn05147_c0), EC 7.5.2.-
   H2O [cytosol] + ATP [cytosol] + D-Glucose [extracellular space] -> ADP [cytosol] + Phosphate [cytosol] + D-Glucose [cytosol] + H+ [cytosol]
   Genes: MCC3678762.1

97. ATP phosphohydrolase (disaccharide-importing) (rxn18575_c0), EC 3.6.3.18
   H2O [cytosol] + ATP [cytosol] + Sucrose [extracellular space] -> ADP [cytosol] + Phosphate [cytosol] + H+ [cytosol] + Sucrose [cytosol]
   Genes: MCC3677873.1 or MCC3677875.1 or MCC3677874.1

98. 2-Aminoethylphosphonate transport via ABC system (rxn30453_c0)
   Ciliatine [extracellular space] + H2O [cytosol] + ATP [cytosol] -> ADP [cytosol] + Phosphate [cytosol] + H+ [cytosol] + Ciliatine [cytosol]
   Genes: MCC3678289.1 or MCC3678290.1

99. Adenosylcobalamin transport via ABC system (periplasm) (rxn08070_c0), EC 3.6.3.33
   Calomide [extracellular space] + H2O [cytosol] + ATP [cytosol] -> ADP [cytosol] + Phosphate [cytosol] + H+ [cytosol] + Calomide [cytosol]
   Genes: MCC3676415.1

100. D-alanyl-D-alanine (DalaDala) transport via ABC system (periplasm) (rxn08098_c0), EC 3.6.3.23
   Ala-Ala [extracellular space] + H2O [cytosol] + ATP [cytosol] -> ADP [cytosol] + Phosphate [cytosol] + H+ [cytosol] + Ala-Ala [cytosol]
   Genes: MCC3674095.1

101. Chloride/proton antiport (rxn08233_c0)
   2 Cl- [extracellular space] + H+ [cytosol] <-> 2 Cl- [cytosol] + H+ [extracellular space]
   Genes: MCC3674269.1

102. H2Ot5 (rxn05319_c0)
   H2O [cytosol] -> H2O [extracellular space]

103. ATP phosphohydrolase (ferric-ion-transporting) (rxn05195_c0), EC 3.6.3.30, 7.2.2.e
   fe3 [extracellular space] + H2O [cytosol] + ATP [cytosol] -> fe3 [cytosol] + ADP [cytosol] + Phosphate [cytosol] + H+ [cytosol]

104. O2 transport via diffusion (rxn05468_c0)
   O2 [extracellular space] <-> O2 [cytosol]

105. CO2 transporter via diffusion (rxn05467_c0)
   CO2 [extracellular space] <-> CO2 [cytosol]

106. calcium transport in/out via proton antiporter (rxn05514_c0), EC 2.A.19.-.-
   Ca2+ [extracellular space] + H+ [cytosol] -> Ca2+ [cytosol] + H+ [extracellular space]

107. Transport of 7,8-diaminononanoate, extracellular (rxn09689_c0)
   7-8-Diaminononanoate [cytosol] + H+ [cytosol] -> H+ [extracellular space] + 7-8-Diaminononanoate [extracellular space]

108. Transport of deoxyadenosine, extracellular (rxn05317_c0)
   H+ [extracellular space] + Deoxyadenosine [extracellular space] -> H+ [cytosol] + Deoxyadenosine [cytosol]

109. Heme transport via ABC system (rxn05148_c0)
   H2O [cytosol] + ATP [cytosol] + Heme [extracellular space] -> ADP [cytosol] + Phosphate [cytosol] + Heme [cytosol] + H+ [cytosol]

110. folate transport via proton simport (rxn05255_c0)
   H+ [extracellular space] + Folate [extracellular space] -> H+ [cytosol] + Folate [cytosol]

111. 1,2 diacylglycerol transport via flipping (periplasm to cytoplasm, n-C18:0) (rxn07917_c0)
   1,2-Diacyl-sn-glycerol dioctadecanoyl [extracellular space] -> 1,2-Diacyl-sn-glycerol dioctadecanoyl [cytosol]

112. Reduced glutathione via ABC system (periplasm) (rxn08676_c0), EC 7.4.2.i
   H2O [cytosol] + ATP [cytosol] + GSH [extracellular space] -> ADP [cytosol] + Phosphate [cytosol] + GSH [cytosol] + H+ [cytosol]

113. TRANS-RXNBWI-115525 (rxn29260_c0)
   H+ [cytosol] + fe3 [extracellular space] -> H+ [extracellular space] + fe3 [cytosol]

114. Nitrate reductase (Ubiquinol-8) (rxn10120_c0), EC 1.7.99.4
   H+ [extracellular space] + Nitrate [cytosol] + Ubiquinol-8 [cytosol] -> H2O [cytosol] + Nitrite [cytosol] + Ubiquinone-8 [cytosol]

115. Copper transport via ABC system (rxn10481_c0)
   Cu2+ [extracellular space] + H2O [cytosol] + ATP [cytosol] -> Cu2+ [cytosol] + ADP [cytosol] + Phosphate [cytosol] + H+ [cytosol]
   Genes: MCC3676605.1 or MCC3674853.1 or MCC3678134.1 or MCC3674855.1 or MCC3675412.1 or MCC3677701.1 or MCC3676607.1 or MCC3674641.1

116. Copper-transporting ATPase (rxn05528_c0), EC 3.6.3.-, 3.6.3.4, 3.A.3.-.-
   H2O [cytosol] + ATP [cytosol] + Cu2+ [cytosol] -> ADP [cytosol] + Phosphate [cytosol] + Cu2+ [extracellular space] + H+ [cytosol]
   Genes: MCC3676605.1 or MCC3674853.1 or MCC3678134.1 or MCC3674855.1 or MCC3675412.1 or MCC3677701.1 or MCC3676607.1 or MCC3674641.1

117. Cobalt-ABC transport (rxn05166_c0)
   Co2+ [extracellular space] + H2O [cytosol] + ATP [cytosol] -> ADP [cytosol] + Phosphate [cytosol] + H+ [cytosol] + Co2+ [cytosol]
   Genes: MCC3675379.1 or MCC3675380.1 or MCC3675377.1 or MCC3675378.1

118. cobalt (Co+2) transport via diffusion (extracellular to periplasm) (rxn08241_c0)
   Co2+ [cytosol] <-> Co2+ [extracellular space]
   Genes: MCC3674743.1 or MCC3677828.1

119. monosaccharide-transporting ATPase (rxn05160_c0), EC 3.6.3.17
   D-Ribose [extracellular space] + H2O [cytosol] + ATP [cytosol] -> ADP [cytosol] + Phosphate [cytosol] + H+ [cytosol] + D-Ribose [cytosol]
   Genes: MCC3676737.1 or MCC3678710.1 or MCC3678713.1 or MCC3678711.1 or MCC3678712.1

120. D-ribose transport out via ABC system (rxn05644_c0), EC 3.A.1.2.-
   H2O [cytosol] + ATP [cytosol] + D-Ribose [cytosol] -> ADP [cytosol] + Phosphate [cytosol] + H+ [cytosol] + D-Ribose [extracellular space]
   Genes: MCC3676737.1

121. magnesium transport in/out via permease (no H+) (rxn05616_c0), EC 1.A.35.-.-
   Mg [cytosol] <-> Mg [extracellular space]
   Genes: MCC3674743.1 or MCC3677828.1

122. Mg2+-importing ATPase (rxn08924_c0), EC 3.6.3.2, 7.2.2.m
   H2O [cytosol] + ATP [cytosol] + Mg [extracellular space] -> ADP [cytosol] + Phosphate [cytosol] + H+ [cytosol] + Mg [cytosol]

123. magnesium (Mg+2) transport in/out via proton antiport (periplasm) (rxn08921_c0)
   2 H+ [cytosol] + Mg [extracellular space] -> 2 H+ [extracellular space] + Mg [cytosol]

124. cytochrome-aa oxidase (2 protons translocated) (rxn14424_c0)
   cytochrome-aa-red [cytosol] + 0.5 O2 [cytosol] + 4 H+ [cytosol] -> cytochrome-aa-ox [cytosol] + H2O [cytosol] + 2 H+ [extracellular space]

125. cytochrome-aa reductase (menaquinol: 2 protons) (rxn14423_c0)
   Menaquinol 8 [cytosol] + cytochrome-aa-ox [cytosol] -> 2 H+ [extracellular space] + Menaquinone 8 [cytosol] + cytochrome-aa-red [cytosol]